One subsystem of Path2Models BMID000000142097, a genome-scale metabolic model of Sulfolobus acidocaldarius N8: 4 reactions and 4 genes.
The model assigns no subsystems; reactions are grouped by the KEGG pathway of their KEGG reaction, so a group may be only a fragment of its pathway. Arrows are two-way because the pipeline did not curate directions.

1. Benzoyl phosphate phosphohydrolase, EC 3.6.1.7
   H2O + Benzoyl phosphate <=> 2 H(+) + benzoate + phosphate  (intracellular)
   Genes: SACN8_RS06795 [SacN8_06910]

2. benzoylformate carboxy-lyase (benzaldehyde-forming), EC 4.1.1.7
   H(+) + phenylglyoxylate <=> CO(2) + benzaldehyde  (intracellular)
   Genes: SACN8_RS08330 [SacN8_08475]

3. 4-Hydroxybenzoylformate carboxy-lyase, EC 4.1.1.7
   H(+) + 4-hydroxyphenylglyoxylate <=> CO(2) + 4-hydroxybenzaldehyde  (intracellular)
   Genes: SACN8_RS08330 [SacN8_08475]

4. (S)-3-Hydroxybutanoyl-CoA hydro-lyase, EC 4.2.1.-, 4.2.1.116, 4.2.1.17, 4.2.1.55
   H2O + crotonoyl-CoA(4-) <=> (S)-3-hydroxybutanoyl-CoA(4-)  (intracellular)
   Genes: SACN8_RS05285 [SacN8_05395] or SACN8_RS10510 [SacN8_10815]

Genes: SACN8_RS06795, SACN8_RS08330, SACN8_RS05285, SACN8_RS10510

Subsystem: Aminobenzoate degradation